One subsystem of SRR9220675.asm1 (Gibbons-Lab/2021_microbiome_course_data), a genome-scale metabolic model of an organism or community that the file does not name: 8 reactions.
The model file names no subsystems; reactions are grouped by the subsystem or pathway that their identifiers have in BiGG, VMH, KEGG or MetaCyc, so a group may be only a fragment of its pathway.

reaction | equation | compartment | EC | gene rule | PMID
Acetamide transport, extracellular | Acetamide [extracellular space] -> Acetamide [cytosol] | several | - | - | -
Release of biotin across the basolatral membrane | Biotin [cytosol] <-> Biotin [extracellular space] | several | - | - | -
D23APt | 2,3-diaminopropionate [extracellular space] -> 2,3-diaminopropionate [cytosol] | several | - | - | -
DH23t | 2,3-Dihydroxybenzoate [cytosol] + H+ [cytosol] -> 2,3-dihydroxybenzoate [extracellular space] | several | - | - | -
DHPt | 4,5-dihydroxy-2,3-pentanedione [cytosol] -> 4,5-dihydroxy-2,3-pentanedione [extracellular space] | several | - | - | -
IBTOLt | Isobutanol [cytosol] -> Isobutanol [extracellular space] | several | - | - | -
Succinate transport via diffusion | Succinate [extracellular space] <-> Succinate [cytosol] | several | - | - | -
Thiamine transprot (passive - red blood cell) | Thiamin [extracellular space] <-> Thiamin [cytosol] | several | - | - | -

Subsystem: Transport of unknown mechanism